32022.895 (emmamglass/Bacterial_Pathogens_GENRE_Database): Folate biosynthesis
Organism: Campylobacter jejuni subsp. jejuni
19 reactions and 16 genes.
The model file names no subsystems; reactions are grouped by the subsystem or pathway that their identifiers have in BiGG, VMH, KEGG or MetaCyc, so a group may be only a fragment of its pathway.
Identifiers like cje:Cj0016 are KEGG genes, often of other species, which seem to stand in for this genome's matching genes.

1. 7-carboxy-7-carbaguanine:ammonia ligase (ADP-forming) (rxn16824_c), EC 6.3.4.20
   2-amino-4-oxo-4,7-dihydro-3H-pyrrolo[2,3-d]pyrimidine-5-carboxylate + ATP + NH3 → 7-Cyano-7-deazaguanine + H2O + ADP + Phosphate + H+  (cytosol)
   Genes: cje:Cj0016

2. 7-Aminomethyl-7-Carbaguanine:Nadp+ Oxidoreductase (rxn07436_c), EC 1.7.1.13
   2 NADP + Base Q ⇌ 7-Cyano-7-deazaguanine + 2 NADPH + 3 H+  (cytosol)
   Genes: cje:Cj1724c

3. Molybdenum Cofactor Biosynthesis Protein 1 (rxn24829_c), EC 4.1.99.18
   H2O + GTP → 8-amino-2,12,12-trihydroxy-4,4a,5a,6,9,10,11,11a,12,12a-decahydro-[1,3,2]dioxaphosphinino[4',5':5,6]pyrano[3,2-g]pteridine 2-oxide + PPi + H+  (cytosol)
   Genes: cje:Cj0161c

4. Aminodeoxychorismate Synthase (rxn20499_c), EC 2.6.1.85
   L-Glutamine + Chorismate ⇌ ADC + L-Glutamate  (cytosol)
   Genes: cju:C8J_0809 or cji:CJSA_0815

5. Folylpolyglutamate synthase (rxn30129_c), EC 6.3.2.17
   ATP + L-Glutamate + Tetrahydrofolate ⇌ THF-L-glutamate + ADP + Phosphate + H+  (cytosol)
   Genes: cjj:CJJ81176_1106

6. Tetrahydrofolyl-[Glu](n):L-glutamate gamma-ligase (ADP-forming) (rxn15454_c), EC 6.3.2.17
   ATP + L-Glutamate ⇌ ADP + Phosphate + THF-L-glutamate  (cytosol)
   Genes: cjj:CJJ81176_1106

7. 7,8-dihydrofolate synthetase (rxn19488_c), EC 6.3.2.12, 6.3.2.17
   Dihydropteroate + ATP + L-Glutamate → Dihydrofolate + ADP + Phosphate + H+  (cytosol)
   Genes: cjj:CJJ81176_1106

8. Aminodeoxychorismate Lyase (rxn19071_c), EC 4.1.3.38
   ADC → ABEE + Pyruvate + H+  (cytosol)
   Genes: cju:C8J_0809

9. (2-amino-4-hydroxy-7,8-dihydropteridin-6-yl)methyl-diphosphate:4-aminobenzoate 2-amino-4-hydroxydihydropteridine-6-methenyltransferase (rxn30380_c), EC 2.5.1.15
   ABEE + 2-Amino-4-hydroxy-6-hydroxymethyl-7-8-dihydropteridinediphosphate → PPi + Dihydropteroate  (cytosol)
   Genes: cjy:QZ67_00599

10. 2-Amino-4-hydroxy-6-hydroxymethyl-7,8-dihydropteridine:4- (rxn30369_c), EC 2.5.1.15
   ABEE + 6-hydroxymethyl dihydropterin ⇌ H2O + Dihydropteroate  (cytosol)
   Genes: cjy:QZ67_00599

11. Gtp 8,9-Hydrolase (rxn00302_c), EC 3.5.4.16
   H2O + GTP → Formamidopyrimidine nucleoside triphosphate + H+  (cytosol)
   Genes: wsu:WS2117 or cjj:CJJ81176_0728 or cje:Cj0194

12. Formamidopyrimidine Nucleoside Triphosphate Amidohydrolase (rxn03419_c), EC 3.5.4.16
   H2O + Formamidopyrimidine nucleoside triphosphate ⇌ 2,5-Diaminopyrimidine nucleoside triphosphate + Formate + H+  (cytosol)
   Genes: wsu:WS2117 or cjj:CJJ81176_0728 or cje:Cj0194

13. 2,5-Diaminopyrimidine Nucleoside Triphosphate Mutase (rxn03421_c), EC 3.5.4.16
   2,5-Diaminopyrimidine nucleoside triphosphate ⇌ 2,5-Diamino-6-(5'-triphosphoryl-3',4'-trihydroxy-2'-oxopentyl)- amino-4-oxopyrimidine  (cytosol)
   Genes: wsu:WS2117 or cjj:CJJ81176_0728 or cje:Cj0194

14. 2-Amino-4-Hydroxy-6-(Erythro-1,2,3-Trihydroxypropyl) Dihydropteridine Triphosphate Hydrolase (rxn03174_c), EC 3.5.4.16
   2,5-Diamino-6-(5'-triphosphoryl-3',4'-trihydroxy-2'-oxopentyl)- amino-4-oxopyrimidine → H2O + 7,8-Dihydroneopterin 3'-triphosphate  (cytosol)
   Genes: wsu:WS2117 or cjj:CJJ81176_0728 or cje:Cj0194

15. 2-Amino-4-Hydroxy-6-(Erythro-1,2,3-Trihydroxypropyl) Dihydropteridine Triphosphate Lyase (rxn02986_c), EC 4.2.3.12
   7,8-Dihydroneopterin 3'-triphosphate ⇌ Triphosphate + 6-Pyruvoyltetrahydropterin  (cytosol)
   Genes: cju:C8J_0156

16. 7,8-Dihydroneopterin 3'-Triphosphate Acetaldehyde-Lyase (6-Carboxy-5,6,7,8-Tetrahydropterin And Triphosphate-Forming) (rxn16806_c), EC 4.1.2.50
   H2O + 7,8-Dihydroneopterin 3'-triphosphate ⇌ 2-amino-4-oxo-3,4,5,6,7,8-hexahydropteridine-6-carboxylate + Acetaldehyde + H+ + Triphosphate  (cytosol)
   Genes: cju:C8J_0156

17. 2-Amino-4-Hydroxy-6-(Erythro-1,2,3-Trihydroxypropyl) Dihydropteridine Triphosphate Phosphohydrolase (Alkaline Optimum) (rxn03167_c), EC 3.1.3.1
   3 H2O + 7,8-Dihydroneopterin 3'-triphosphate → Dihydroneopterin + 3 Phosphate + 2 H+  (cytosol)
   Genes: llm:llmg_1854

18. Dihydroneopterin Aldolase (rxn30368_c), EC 4.1.2.25
   Dihydroneopterin ⇌ Glycolaldehyde + 6-hydroxymethyl dihydropterin  (cytosol)
   Genes: cje:Cj0356c

19. 2-amino-4-hydroxy-6-hydroxymethyldihydropteridine diphosphokinase (rxn30396_c), EC 2.7.6.3
   6-hydroxymethyl dihydropterin + ATP ⇌ 2-Amino-4-hydroxy-6-hydroxymethyl-7-8-dihydropteridinediphosphate + AMP + 2 H+  (cytosol)
   Genes: nic:DSQ20_09155 or cje:Cj0065c or nmr:Nmar_1571

Genes: cje:Cj0016, cje:Cj0161c, cju:C8J_0809, cji:CJSA_0815, cju:C8J_0156, cje:Cj1724c, nic:DSQ20_09155, cje:Cj0065c, nmr:Nmar_1571, wsu:WS2117, cjj:CJJ81176_0728, cje:Cj0194, llm:llmg_1854, cjj:CJJ81176_1106, cjy:QZ67_00599, cje:Cj0356c